blankName (saracardoso/Metabolic_Models): Beta oxidation of odd-chain fatty acids (mitochondrial)
Organism: Homo sapiens
38 reactions and 12 genes.

- FAD + heneicosanoyl-CoA -> (2E)-heneicosenoyl-CoA + FADH2 in the mitochondria. MAR03170 (EC 1.3.8.7, 1.3.8.8, 1.3.8.9, 1.3.99.-), encoded by ACADVL or ACADL or ACADM or ACAD9.
- (2E)-heneicosenoyl-CoA + H2O -> 3-hydroxyheneicosanoyl-CoA in the mitochondria. MAR03171 (EC 4.2.1.17), encoded by HADHA and EHHADH and ECHS1.
- 3-hydroxyheneicosanoyl-CoA + NAD+ -> 3-oxoheneicosanoyl-CoA + H+ + NADH in the mitochondria. MAR03172 (EC 1.1.1.35, 1.1.1.211), encoded by HSD17B10 and HADHA and HADH.
- 3-oxoheneicosanoyl-CoA + CoA -> acetyl-CoA + nonadecanoyl-CoA in the mitochondria. MAR03173 (EC 2.3.1.16, 1.1.1.211), encoded by HADHA and HADHB and ACAA2.
- FAD + nonadecanoyl-CoA -> (2E)-nonadecenoyl-CoA + FADH2 in the mitochondria. MAR03174 (EC 1.3.8.7, 1.3.8.8, 1.3.8.9, 1.3.99.-), encoded by ACADVL or ACADL or ACADM or ACAD9.
- (2E)-nonadecenoyl-CoA + H2O -> 3-hydroxynonadecanoyl-CoA in the mitochondria. MAR03175 (EC 4.2.1.17), encoded by HADHA and EHHADH and ECHS1.
- 3-hydroxynonadecanoyl-CoA + NAD+ -> 3-oxononadecanoyl-CoA + H+ + NADH in the mitochondria. MAR03176 (EC 1.1.1.35, 1.1.1.211), encoded by HSD17B10 and HADHA and HADH.
- 3-oxononadecanoyl-CoA + CoA -> acetyl-CoA + heptadecanoyl-CoA in the mitochondria. MAR03177 (EC 2.3.1.16, 1.1.1.211), encoded by HADHA and HADHB and ACAA2.
- FAD + heptadecanoyl-CoA -> (2E)-heptadecenoyl-CoA + FADH2 in the mitochondria. MAR03178 (EC 1.3.8.7, 1.3.8.8, 1.3.8.9, 1.3.99.-), encoded by ACADVL or ACADL or ACADM or ACAD9.
- (2E)-heptadecenoyl-CoA + H2O -> 3-hydroxyheptadecanoyl-CoA in the mitochondria. MAR03179 (EC 4.2.1.17), encoded by HADHA and EHHADH and ECHS1.
- 3-hydroxyheptadecanoyl-CoA + NAD+ -> 3-oxoheptadecanoyl-CoA + H+ + NADH in the mitochondria. MAR03180 (EC 1.1.1.35, 1.1.1.211), encoded by HSD17B10 and HADHA and HADH.
- 3-oxoheptadecanoyl-CoA + CoA -> acetyl-CoA + pentadecanoyl-CoA in the mitochondria. MAR03181 (EC 2.3.1.16, 1.1.1.211), encoded by HADHA and HADHB and ACAA2.
- FAD + pentadecanoyl-CoA -> (2E)-pentadecenoyl-CoA + FADH2 in the mitochondria. MAR03182 (EC 1.3.8.7, 1.3.8.8, 1.3.8.9, 1.3.99.-), encoded by ACADVL or ACADL or ACADM or ACAD9.
- (2E)-pentadecenoyl-CoA + H2O -> 3-hydroxypentadecanoyl-CoA in the mitochondria. MAR03183 (EC 4.2.1.17), encoded by HADHA and EHHADH and ECHS1.
- 3-hydroxypentadecanoyl-CoA + NAD+ -> 3-oxopentadecanoyl-CoA + H+ + NADH in the mitochondria. MAR03184 (EC 1.1.1.35, 1.1.1.211), encoded by HSD17B10 and HADHA and HADH.
- 3-oxopentadecanoyl-CoA + CoA -> acetyl-CoA + tridecanoyl-CoA in the mitochondria. MAR03185 (EC 2.3.1.16, 1.1.1.211), encoded by HADHA and HADHB and ACAA2.
- FAD + tridecanoyl-CoA -> (2E)-tridecenoyl-CoA + FADH2 in the mitochondria. MAR03186 (EC 1.3.8.7, 1.3.8.8, 1.3.8.9, 1.3.99.-), encoded by ACADVL or ACADL or ACADM or ACAD9.
- (2E)-tridecenoyl-CoA + H2O -> 3-hydroxytridecanoyl-CoA in the mitochondria. MAR03187 (EC 4.2.1.17), encoded by HADHA and EHHADH and ECHS1.
- 3-hydroxytridecanoyl-CoA + NAD+ -> 3-oxotridecanoyl-CoA + H+ + NADH in the mitochondria. MAR03188 (EC 1.1.1.35, 1.1.1.211), encoded by HSD17B10 and HADHA and HADH.
- 3-oxotridecanoyl-CoA + CoA -> acetyl-CoA + undecanoyl-CoA in the mitochondria. MAR03189 (EC 2.3.1.16, 1.1.1.211), encoded by HADHA and HADHB and ACAA2.
- FAD + undecanoyl-CoA -> (2E)-undecenoyl-CoA + FADH2 in the mitochondria. MAR03190 (EC 1.3.8.7, 1.3.99.-), encoded by ACADM or ACAD9.
- (2E)-undecenoyl-CoA + H2O -> 3-hydroxyundecanoyl-CoA in the mitochondria. MAR03191 (EC 4.2.1.17), encoded by HADHA and EHHADH and ECHS1.
- 3-hydroxyundecanoyl-CoA + NAD+ -> 3-oxoundecanoyl-CoA + H+ + NADH in the mitochondria. MAR03192 (EC 1.1.1.35, 1.1.1.211), encoded by HSD17B10 and HADHA and HADH.
- 3-oxoundecanoyl-CoA + CoA -> acetyl-CoA + nonanoyl-CoA in the mitochondria. MAR03193 (EC 2.3.1.16, 1.1.1.211), encoded by HADHA and HADHB and ACAA2.
- FAD + nonanoyl-CoA -> (2E)-nonenoyl-CoA + FADH2 in the mitochondria. MAR03194 (EC 1.3.8.7, 1.3.99.-), encoded by ACADM or ACAD9.
- (2E)-nonenoyl-CoA + H2O -> 3-hydroxynonanoyl-CoA in the mitochondria. MAR03195 (EC 4.2.1.17), encoded by HADHA and EHHADH and ECHS1.
- 3-hydroxynonanoyl-CoA + NAD+ -> 3-oxononanoyl-CoA + H+ + NADH in the mitochondria. MAR03196 (EC 1.1.1.35, 1.1.1.211), encoded by HSD17B10 and HADHA and HADH.
- 3-oxononanoyl-CoA + CoA -> acetyl-CoA + heptanoyl-CoA in the mitochondria. MAR03197 (EC 2.3.1.16, 1.1.1.211), encoded by HADHA and HADHB and ACAA2.
- FAD + heptanoyl-CoA -> (2E)-heptenoyl-CoA + FADH2 in the mitochondria. MAR03198 (EC 1.3.8.7, 1.3.99.-), encoded by ACADM or ACAD9.
- (2E)-heptenoyl-CoA + H2O -> 3-hydroxyheptanoyl-CoA in the mitochondria. MAR03199 (EC 4.2.1.17), encoded by HADHA and EHHADH and ECHS1.
- 3-hydroxyheptanoyl-CoA + NAD+ -> 3-oxoheptanoyl-CoA + H+ + NADH in the mitochondria. MAR03200 (EC 1.1.1.35, 1.1.1.211), encoded by HSD17B10 and HADHA and HADH.
- 3-oxoheptanoyl-CoA + CoA -> acetyl-CoA + pentanoyl-CoA in the mitochondria. MAR03201 (EC 2.3.1.16, 1.1.1.211), encoded by HADHA and HADHB and ACAA2.
- FAD + pentanoyl-CoA -> (2E)-pentenoyl-CoA + FADH2 in the mitochondria. MAR03202 (EC 1.3.8.5), encoded by ACADSB.
- (2E)-pentenoyl-CoA + H2O -> 3-hydroxypentanoyl-CoA in the mitochondria. MAR03203 (EC 4.2.1.17), encoded by HADHA and EHHADH and ECHS1.
- 3-hydroxypentanoyl-CoA + NAD+ -> 3-oxopentanoyl-CoA + H+ + NADH in the mitochondria. MAR03204 (EC 1.1.1.35, 1.1.1.211), encoded by HSD17B10 and HADHA and HADH.
- 3-oxopentanoyl-CoA + CoA -> acetyl-CoA + propanoyl-CoA in the mitochondria. MAR03205 (EC 2.3.1.16, 1.1.1.211), encoded by HADHA and HADHB and ACAA2.
- (10Z)-heptadecenoyl-CoA + 7 CoA + 6 FAD + 7 H2O + 7 NAD+ -> 7 acetyl-CoA + 6 FADH2 + 7 H+ + 7 NADH + propanoyl-CoA in the mitochondria. MAR03396, no gene assigned.
- 9-heptadecenoyl-CoA + 7 CoA + 6 FAD + 7 H2O + 7 NAD+ -> 7 acetyl-CoA + 6 FADH2 + 7 H+ + 7 NADH + propanoyl-CoA in the mitochondria. MAR03397, no gene assigned.